One subsystem of 2022527.0 (lanl/friendlyNets), a genome-scale metabolic model of Prevotella sp. 885: 11 reactions and 7 genes.
The model file names no subsystems; reactions are grouped by the subsystem or pathway that their identifiers have in BiGG, VMH, KEGG or MetaCyc, so a group may be only a fragment of its pathway.

1. ATP:pantothenate 4'-phosphotransferase, EC 2.7.1.33
   PAN + ATP -> ADP + H+ + 4-phosphopantothenate  (cytosol)
   Genes: WP_094881492.1

2. (R)-4'-Phosphopantothenate:L-cysteine ligase, EC 6.3.2.5
   CTP + L-Cysteine + 4-phosphopantothenate -> (R)-4'-Phosphopantothenoyl-L-cysteine + PPi + CMP + 2 H+  (cytosol)
   Genes: WP_094880566.1

3. N-[(R)-4'-Phosphopantothenoyl]-L-cysteine carboxy-lyase, EC 4.1.1.36
   H+ + (R)-4'-Phosphopantothenoyl-L-cysteine -> CO2 + Phosphopantetheine  (cytosol)
   Genes: WP_094880566.1

4. ATP:pantetheine-4'-phosphate adenylyltransferase, EC 2.7.7.3
   Phosphopantetheine + ATP -> PPi + Dephospho-CoA  (cytosol)
   Genes: WP_094879620.1

5. ATP:dephospho-CoA 3'-phosphotransferase, EC 2.7.1.24
   Dephospho-CoA + ATP -> ADP + CoA + H+  (cytosol)
   Genes: WP_176452206.1

6. (R)-4'-Phosphopantothenate:L-cysteine ligase, EC 6.3.2.5, 6.3.2.51
   ATP + L-Cysteine + 4-phosphopantothenate -> PPi + AMP + 2 H+ + (R)-4'-Phosphopantothenoyl-L-cysteine  (cytosol)
   Genes: WP_094880566.1

7. ATP:pantothenate 4'-phosphotransferase, EC 2.7.1.33, 2.7.1.34
   Pantetheine + ATP -> ADP + H+ + Phosphopantetheine  (cytosol)
   Genes: WP_094881492.1

8. 2,3-Dihydroxy-3-methylbutanoate:NADP+ oxidoreductase (isomerizing), EC 1.1.1.86
   ALCTT + NADPH + H+ <-> NADP + 2,3-Dihydroxy-isovalerate  (cytosol)
   Genes: WP_094881184.1

9. 2,3-Dihydroxy-3-methylbutanoate hydro-lyase, EC 4.2.1.9
   2,3-Dihydroxy-isovalerate -> 3-Methyl-2-oxobutanoate + H2O  (cytosol)
   Genes: WP_094881188.1

10. 5,10-Methylenetetrahydrofolate:3-methyl-2-oxobutanoate hydroxymethyltransferase, EC 2.1.2.11
   H2O + 3-Methyl-2-oxobutanoate + 5-10-Methylenetetrahydrofolate <-> 2-Dehydropantoate + Tetrahydrofolate  (cytosol)
   Genes: WP_094879842.1

11. CoA:apo-[acyl-carrier-protein] pantetheinephosphotransferase, EC 2.7.8.-, 2.7.8.7
   CoA + apo-ACP -> Adenosine 3-5-bisphosphate + ACP  (cytosol)

Subsystem: Pantothenate and CoA biosynthesis